Peptidoglycan biosynthesis in Listeria monocytogenes serotype 1/2a str. 10-0933
Subsystem of 1196169.3 (emmamglass/PATHGENN), a genome-scale metabolic model of Listeria monocytogenes serotype 1/2a str. 10-0933. It holds 8 reactions and 10 genes.
The model file names no subsystems; reactions are grouped by the subsystem or pathway that their identifiers have in BiGG, VMH, KEGG or MetaCyc, so a group may be only a fragment of its pathway.
Identifiers like halk:CUU95_12670 are KEGG genes, often of other species, which seem to stand in for this genome's matching genes.

- UDP-N-acetylmuramoyl-L-alanyl-D-glutamyl-L-lysine + ATP + Ala-Ala ⇌ UDP-N-acetylmuramoyl-L-alanyl-D-glutamyl-L-lysyl-D-alanyl-D-alanine + ADP + Phosphate + H+ in the cytosol. Udp-N-Acetylmuramoyl-L-Alanyl-D-Glutamyl-L-Lysine:Alanyl-D-Alanine Ligase (Adp-Forming) (EC 6.3.2.10), encoded by halk:CUU95_12670 or kim:G3T16_04170 or hmo:HM1_1592 or lmn:LM5578_0935 or dsf:UWK_01734.
- Bactoprenyl diphosphate + H2O → Phosphate + 2 H+ + Undecaprenylphosphate in the cytosol. Undecaprenyl-diphosphate phosphohydrolase (EC 3.6.1.27), encoded by lmo:lmo2017 or lmn:LM5578_1770.
- UDPMurAc(oyl-L-Ala-D-gamma-Glu-L-Lys-D-Ala-D-Ala) + Undecaprenylphosphate ⇌ MurAc(oyl-L-Ala-D-gamma-Glu-L-Lys-D-Ala-D-Ala)-diphospho- undecaprenol + UMP in the cytosol. Udpmurac(Oyl-L-Ala-D-Gamma-Glu-L-Lys-D-Ala-D-Ala):Undecaprenyl-Phosphate Phospho-N-Acetylmuramoyl-Pentapeptide-Transferase (EC 2.7.8.13), encoded by lmo:lmo2037.
- Undecaprenylphosphate + UDP-N-acetylmuramoyl-L-alanyl-D-glutamyl-6-carboxy-L-lysyl-D-alanyl- D-alanine ⇌ UMP + Undecaprenyl-diphospho-N-acetylmuramoyl-L-alanyl-D-glutamyl-meso-2-6-diaminopimeloyl-D-alanyl-D-alanine in the cytosol. Udp-N-Acetylmuramoyl-L-Alanyl-Gamma-D-Glutamyl-Meso-2,6-Diaminopimeloyl-D-Alanyl-D-Alanine:Undecaprenyl-Phosphate Phospho-N-Acetylmuramoyl-Pentapeptide-Transferase (EC 2.7.8.13), encoded by lmo:lmo2037.
- Undecaprenyl-diphospho-N-acetylmuramoyl-L-alanyl-D-glutamyl-meso-2-6-diaminopimeloyl-D-alanyl-D-alanine + UDP-N-acetylglucosamine ⇌ Undecaprenyl-diphospho-N-acetylmuramoyl--N-acetylglucosamine-L-ala-D-glu-meso-2-6-diaminopimeloyl-D-ala-D-ala + UDP in the cytosol. Udp-N-Acetyl-D-Glucosamine:Undecaprenyl-Diphospho-N-Acetylmuramoyl-L-Alanyl-Gamma-D-Glutamyl-Meso-2,6-Diaminopimeloyl-D-Alanyl-D-Alanine 4-Beta-N-Acetylglucosaminlytransferase (EC 2.4.1.227), encoded by lmo:lmo2035 or lxy:O159_16300.
- MurAc(oyl-L-Ala-D-gamma-Glu-L-Lys-D-Ala-D-Ala)-diphospho- undecaprenol + UDP-N-acetylglucosamine ⇌ Undecaprenyl-diphospho-N-acetylmuramoyl-(N-acetylglucosamine)-L-alanyl-gamma-D-glutamyl-L-lysyl-D-alanyl-D-alanine + UDP in the cytosol. Udp-N-Acetyl-D-Glucosamine:N-Acetyl-Alpha-D-Muramyl(Oyl-L-Ala-Gamma-D-Glu-L-Lys-D-Ala-D-Ala)-Diphosphoundecaprenol 4-Beta-N-Acetylglucosaminlytransferase (EC 2.4.1.227), encoded by lmo:lmo2035 or lxy:O159_16300.
- ATP + L-Lysine + UDP-N-acetylmuramoyl-L-alanyl-D-glutamate → UDP-N-acetylmuramoyl-L-alanyl-gamma-D-glutamyl-L-lysine + ADP + Phosphate + H+ in the cytosol. UDP-N-acetylmuramoyl-L-alanyl-D-glutamate:L-lysine ligase (EC 6.3.2.7), no gene assigned.
- ATP + Ala-Ala + UDP-N-acetylmuramoyl-L-alanyl-gamma-D-glutamyl-L-lysine → UDPMurAc(oyl-L-Ala-D-gamma-Glu-L-Lys-D-Ala-D-Ala) + ADP + Phosphate + H+ in the cytosol. UDP-N-acetylmuramoyl-L-alanyl-D-glutamyl-L-lysine:alanyl-D-alanine (EC 6.3.2.10), no gene assigned.

Genes: halk:CUU95_12670, kim:G3T16_04170, hmo:HM1_1592, lmn:LM5578_0935, dsf:UWK_01734, lmo:lmo2035, lxy:O159_16300, lmo:lmo2017, lmn:LM5578_1770, lmo:lmo2037